1499684.0 (lanl/friendlyNets): Methane metabolism
Organism: Clostridium jeddahitimonense
4 reactions and 6 genes.
The model file names no subsystems; reactions are grouped by the subsystem or pathway that their identifiers have in BiGG, VMH, KEGG or MetaCyc, so a group may be only a fragment of its pathway.

reaction | equation | compartment | EC | gene rule | PMID
rxn04791_c0: S-(hydroxymethyl)glutathione synthase | Formaldehyde + GSH ⇌ S-(Hydroxymethyl)glutathione | cytosol | 4.4.1.22 | - | -
rxn00545_c0: ATP:D-fructose-6-phosphate 1-phosphotransferase | D-fructose-6-phosphate + ATP → D-fructose-1,6-bisphosphate + ADP + H+ | cytosol | 2.7.1.11 | WP_118490580.1 or WP_022359304.1 or WP_118473071.1 | -
rxn00549_c0: D-Fructose-1,6-bisphosphate 1-phosphohydrolase | H2O + D-fructose-1,6-bisphosphate → Phosphate + D-fructose-6-phosphate | cytosol | 3.1.3.11 | WP_118523389.1 or WP_022359879.1 | -
rxn00786_c0: D-fructose-1,6-bisphosphate D-glyceraldehyde-3-phosphate-lyase (glycerone-phosphate-forming) | D-fructose-1,6-bisphosphate ⇌ Glycerone-phosphate + Glyceraldehyde3-phosphate | cytosol | 4.1.2.13 | WP_118696229.1 | -

Genes: WP_118490580.1, WP_022359304.1, WP_118473071.1, WP_118523389.1, WP_022359879.1, WP_118696229.1